One subsystem of AGORA2 Coprococcus nov ERR2221394, a genome-scale metabolic model of Coprococcus nov ERR2221394, version 2.01: 10 reactions and 6 genes.

1. dihydrofolate synthase, EC 6.3.2.12
   ATP + Dihydropteroate + L-glutamate → ADP + 7,8-Dihydrofolate + H+ + phosphate  (cytosol)
   Genes: ERR2221394.contigs.RAST.CDS.1334 and ERR2221394.contigs.RAST.CDS.1334
   MetaNetX MNXR32670

2. dihydrofolate reductase, EC 1.5.1.3
   7,8-Dihydrofolate + NADP+ ⇌ Folate + NADPH  (cytosol)
   Genes: ERR2221394.contigs.RAST.CDS.3250
   MetaNetX MNXR2269

3. Dihydrofolate Reductase, EC 1.5.1.3
   7,8-Dihydrofolate + H+ + NADPH ⇌ NADP+ + 5,6,7,8-Tetrahydrofolate  (cytosol)
   Genes: ERR2221394.contigs.RAST.CDS.3250
   Rhea 15012; KEGG R00939; MetaNetX MNXR97401

4. TetrahydrofolateL-glutamate gamma-ligase (ADP-forming), EC 6.3.2.17
   ATP + L-glutamate + 5,6,7,8-Tetrahydrofolate → ADP + H+ + phosphate + Tetrahydrofolyl-[Glu](2)  (cytosol)
   Genes: ERR2221394.contigs.RAST.CDS.1334 and ERR2221394.contigs.RAST.CDS.1334
   MetaNetX MNXR82872

5. Formate-Tetrahydrofolate Ligase, EC 6.3.2.17
   ATP + Formate + 5,6,7,8-Tetrahydrofolate → 10-Formyltetrahydrofolate + ADP + phosphate  (cytosol)
   Genes: ERR2221394.contigs.RAST.CDS.2057
   MetaNetX MNXR2319

6. Folylpolyglutamate Synthetase (10Fthf), EC 6.3.2.17
   10-Formyltetrahydrofolate + ATP + 4 L-glutamate → 10-formyltetrahydrofolate-[Glu](5) + ADP + 3 H2O + H+ + phosphate  (cytosol)
   Genes: ERR2221394.contigs.RAST.CDS.1334 and ERR2221394.contigs.RAST.CDS.1334
   MetaNetX MNXR81305

7. Methenyltetrahydrofolate Cyclohydrolase, EC 3.5.4.9
   H2O + 5,10-Methenyltetrahydrofolate ⇌ 10-Formyltetrahydrofolate + H+  (cytosol)
   Genes: ERR2221394.contigs.RAST.CDS.2057 or (ERR2221394.contigs.RAST.CDS.2058 and ERR2221394.contigs.RAST.CDS.2058)
   Rhea 23703; KEGG R01655; MetaNetX MNXR101748

8. 5-Formethyltetrahydrofolate Cyclo-Ligase, EC 6.3.3.2
   5-formyltetrahydrofolate(2-) + ATP → ADP + 5,10-Methenyltetrahydrofolate + phosphate  (cytosol)
   Genes: ERR2221394.contigs.RAST.CDS.2621
   Rhea 10491; KEGG R02301; MetaNetX MNXR99668

9. Methylenetetrahydrofolate Dehydrogenase (NADP), EC 1.5.1.5
   5,10-Methylenetetrahydrofolate + NADP+ ⇌ 5,10-Methenyltetrahydrofolate + NADPH  (cytosol)
   Genes: ERR2221394.contigs.RAST.CDS.2058 and ERR2221394.contigs.RAST.CDS.2058
   Rhea 22815; KEGG R01220; MetaNetX MNXR101749

10. methylenetetrahydrofolate reductase NADPH2, EC 1.5.1.20
   5-Methyltetrahydrofolate + NADP+ ⇌ 2 H+ + 5,10-Methylenetetrahydrofolate + NADPH  (cytosol)
   Genes: ERR2221394.contigs.RAST.CDS.2727
   MetaNetX MNXR3645

Genes: ERR2221394.contigs.RAST.CDS.3250, ERR2221394.contigs.RAST.CDS.1334, ERR2221394.contigs.RAST.CDS.2621, ERR2221394.contigs.RAST.CDS.2057, ERR2221394.contigs.RAST.CDS.2727, ERR2221394.contigs.RAST.CDS.2058

Subsystem: Folate metabolism